# Cardiolipin Biosynthesis CL(12:0/12:0/20:0/26:1(9Z)) (SMP0005264, PW006062)

Organism: Saccharomyces cerevisiae
Category: Metabolic

## Summary
The biosynthesis of cardiolipin (CL) begins in the endoplasmic reticulum. Glycerone phosphate interacts with an NADPH resulting in the release of NADP and glycerol 3-phosphate. Glycerol 3-phosphate reacts with glycerol-3-phosphate O-acyltransferase resulting in the release of 1-acyl-sn-glycerol 3-phosphate (lysophosphatidic acid or LysoPA). The resulting compound reacts with an acyl-CoA via lysophosphatidate acyltransferase, resulting in the release of a phosphatidic acid (PA or 1,2-diacyl-sn-glycerol 3-phosphate). Phosphatidic acid is transported to the mitochondrial outer membrane. Once in, it gets transported into the mitochondrial inner membrane. The phosphatidic acid reacts with cytidine triphosphate through a phosphatidate cytidyltransferase resulting in the release of a CDP-diacylglycerol (CDP-DG). The resulting compound reacts with a glycerol 3-phosphate through a CDP-diacylglycerol-glycerol-3-phosphate 3-phosphatidyltransferase resulting in the release of cytidine monophosphate and phosphatidylglycerophosphate (PGP). PGP reacts with phosphatidylglycerophosphatase GEP4 resulting in the release of phosphatidylglycerol (PG). PG reacts with a CDP-DG through a cardiolipin synthase resulting in the release of CL and cytidine monophosphate. Cardiolipin remodelling begins with the removal of an acyl chain to form 1-monolysocardiolipin (1-MLCL) via the lipase Cld1p. This is followed by the enzyme Taz1p transferring an acyl chain from a phospholipid (e.g. phosphatidylcholine) to reform cardiolipin.

## Reactions and transport
1. Hydrogen Ion + Glycerone phosphate + NADPH => NADP + Glycerol 3-phosphate
2. (2E)-Hexadecenoyl-CoA + Glycerol 3-phosphate => Coenzyme A + 1-palmitoylglycerol 3-phosphate; catalyst: Glycerol-3-phosphate O-acyltransferase (GPT2, SCT1)
3. Palmityl-CoA + 1-palmitoylglycerol 3-phosphate => Coenzyme A + PA(12:0/12:0); catalyst: oleoyl-CoA: lysophosphatidate acyltransferase (LOA1, ALE1, TGL4, SLC1, TGL5)
4. Transport: PA(12:0/12:0) [Endoplasmic Reticulum] => PA(12:0/12:0) [Mitochondrial Outer Membrane]; transporter: ERMES COMPLEX (MMM1, MDM12, MDM10, MDM34)
5. Transport: PA(12:0/12:0) [Mitochondrial Outer Membrane] => PA(12:0/12:0) [Inner Membrane]; transporter: Ups1/Mdm35p heterodimer (UPS1, MDM35)
6. Cytidine triphosphate + Hydrogen Ion + PA(12:0/12:0) => CDP-DG(12:0/12:0) + Pyrophosphate; catalyst: Phosphatidate cytidylyltransferase (CDS1, TAM41); EC 2.7.7.41
7. CDP-DG(12:0/12:0) + Glycerol 3-phosphate => Cytidine monophosphate + PGP(12:0/12:0) + Hydrogen Ion; catalyst: CDP-diacylglycerol--glycerol-3-phosphate 3-phosphatidyltransferase (PGS1); EC 2.7.8.5
8. Water + PGP(12:0/12:0) => PG(12:0/12:0) + Phosphate; catalyst: Phosphatidylglycerophosphatase GEP4, mitochondrial (GEP4); EC 3.1.3.27
9. PG(12:0/12:0) + CDP-DG(20:0/26:1(9Z)) => Cytidine monophosphate + CL(12:0/12:0/20:0/26:1(9Z)) + Hydrogen Ion; catalyst: Cardiolipin synthase (CMP-forming) (CRD1); EC 2.7.8.41
10. CL(12:0/12:0/20:0/26:1(9Z)) => CL(12:0/12:0/20:0/26:1(9Z)) (the change is not specified)
11. CL(12:0/12:0/20:0/26:1(9Z)) => 1-MLCL(0:0/12:0/12:0/20:0); catalyst: lipase Cldp1 (CENPK1137D_3078)
12. 1-MLCL(0:0/12:0/12:0/20:0) => 2-MLCL(12:0/12:0/20:0/0:0)
13. 2-MLCL(12:0/12:0/20:0/0:0) => 2-MLCL(12:0/12:0/20:0/0:0) (the change is not specified)
14. 2-MLCL(12:0/12:0/20:0/0:0) => CL(12:0/12:0/20:0/26:1(9Z)); catalyst: transacylase Taz1p (CENPK1137D_1833)

## Proteins
Glycerol-3-phosphate O-acyltransferase 2 (GPT2, P36148); Glycerol-3-phosphate O-acyltransferase 1 (SCT1, P32784); acyl-CoA:lyso-phospholipid acyltransferase (ALE1, Q08548); Probable 1-acyl-sn-glycerol-3-phosphate acyltransferase (SLC1, P33333); Lipase 4 (TGL4, P36165); Lysophosphatidic acid:oleoyl-CoA acyltransferase 1 (LOA1, Q06508); Lipase 5 (TGL5, Q12043); CDP-diacylglycerol--glycerol-3-phosphate 3-phosphatidyltransferase (PGS1, P25578); Phosphatidate cytidylyltransferase, mitochondrial (TAM41, P53230); Phosphatidylglycerophosphatase GEP4, mitochondrial (GEP4, P38812); Protein UPS1, mitochondrial (UPS1, Q05776); Mitochondrial distribution and morphology protein 34 (MDM34, P53083); Phosphatidate cytidylyltransferase (CDS1, P38221); Mitochondrial distribution and morphology protein 35 (MDM35, O60200); Maintenance of mitochondrial morphology protein 1 (MMM1, P41800); Mitochondrial distribution and morphology protein 10 (MDM10, P18409); Mitochondrial distribution and morphology protein 12 (MDM12, Q92328); Cardiolipin synthase (CMP-forming) (CRD1, Q07560); lipase Cldp1 (CENPK1137D_3078, N1P9W4); transacylase Taz1p (CENPK1137D_1833, N1NWI7)

## Metabolites
(2E)-Hexadecenoyl-CoA; 1-MLCL(0:0/12:0/12:0/20:0); 1-palmitoylglycerol 3-phosphate; 2-MLCL(12:0/12:0/20:0/0:0); CDP-DG(12:0/12:0); CDP-DG(20:0/26:1(9Z)); CL(12:0/12:0/20:0/26:1(9Z)); Coenzyme A; Cytidine monophosphate; Cytidine triphosphate; Glycerol 3-phosphate; Glycerone phosphate; Hydrogen Ion; NADP; NADPH; PA(12:0/12:0); PG(12:0/12:0); PGP(12:0/12:0); Palmityl-CoA; Phosphate; Pyrophosphate; Water